faecalibacterium_taiwanense (brovolia/bacmodel): succinate to cytochrome bo oxidase electron transfer
Organism: Faecalibacterium taiwanense
7 reactions.

1. fumarate reductase (rxn08527_c0), EC 1.3.5.1
   Fumarate + Menaquinol 8 -> Succinate + Menaquinone 8  (cytosol)

2. fumarate reductase complex (i.e. FRD, involved in anaerobic respiration, repressed in aerobic respiration) (rxn09272_c0), EC 1.3.5.1
   Succinate + Ubiquinone-8 -> Fumarate + Ubiquinol-8  (cytosol)

3. fumarate reductase (rxn08528_c0), EC 1.3.5.1
   Fumarate + 2-Demethylmenaquinol 8 -> Succinate + 2-Demethylmenaquinone 8  (cytosol)

4. Succinic dehydrogenase (rxn09417_c0), EC 1.3.5.1
   Succinate + Ubiquinone-6 -> Fumarate + Ubiquinol-6  (cytosol)

5. fumarate reductase (rxn10619_c0), EC 1.3.5.1
   Fumarate + Menaquinol6 -> Succinate + Menaquinone6  (cytosol)

6. succinate dehydrogenase (menaquinol 7:0 proton) (rxn13706_c0), EC 1.3.5.1
   Fumarate [cytosol] + mql7 [extracellular space] <-> Succinate [cytosol] + Menaquinone 7 [extracellular space]

7. succinate dehydrogenase (methylmenaquinol 7: 0proton) (rxn13707_c0), EC 1.3.5.1
   Fumarate [cytosol] + methymenaquinol 7 [extracellular space] -> Succinate [cytosol] + methylmenaquinone 7 [extracellular space]